A KEGG organism pathway
Organism: Halomonas sp. FeN2 (Prokaryotes > Bacteria > other Gammaproteobacteria > Halomonas)
Genes are placed on KEGG's reference pathway by orthology. The organism may not use every step.
Only part of this genome's gene assignments is listed here.

## Reactions
Links L-Aspartate 4-semialdehyde and L-2,4-Diaminobutanoate. L-Glutamate + L-Aspartate 4-semialdehyde <=> 2-Oxoglutarate + L-2,4-Diaminobutanoate (R06977, EC 2.6.1.76). Catalysed by diaminobutyrate-2-oxoglutarate transaminase: ectB (KF947_00810).

## Other genes on the map
KF947_16385: lysine N(6)-hydroxylase/L-ornithine N(5)-oxygenase family protein [K10531; EC 1.14.13.195, 1.14.13.196]

This pathway is Biosynthesis of various siderophores - Halomonas sp. FeN2.
KEGG pathway hafn00975
Class: Metabolism > Biosynthesis of other secondary metabolites
